Lactobacillus reuteri strain LTH2584 (Tjmoutinho/Lactobacillus): Pyruvate metabolism
Organism: Limosilactobacillus reuteri
7 reactions and 15 genes.
The model file names no subsystems; reactions are grouped by the subsystem or pathway that their identifiers have in BiGG, VMH, KEGG or MetaCyc, so a group may be only a fragment of its pathway.

1. (R)-Lactate:ferricytochrome-c 2-oxidoreductase, EC 1.1.2.4
   2 Cytochrome c3+ + D-Lactate <-> Pyruvate + 2 H+ + 2 Cytochrome c2+  (cytosol)
   Genes: 1598__SBML_DOTZSBML_DOT__peg_._1036 or 1598__SBML_DOTZSBML_DOT__peg_._1117 or 1598__SBML_DOTZSBML_DOT__peg_._1142 or 1598__SBML_DOTZSBML_DOT__peg_._1191 or 1598__SBML_DOTZSBML_DOT__peg_._305

2. (R)-Lactate:NAD+ oxidoreductase, EC 1.1.1.28
   NAD + D-Lactate <-> NADH + Pyruvate + H+  (cytosol)
   Genes: (1598__SBML_DOTZSBML_DOT__peg_._1036 or 1598__SBML_DOTZSBML_DOT__peg_._1117 or 1598__SBML_DOTZSBML_DOT__peg_._1142 or 1598__SBML_DOTZSBML_DOT__peg_._1191 or 1598__SBML_DOTZSBML_DOT__peg_._305) or (1598__SBML_DOTZSBML_DOT__peg_._1036 or 1598__SBML_DOTZSBML_DOT__peg_._1117 or 1598__SBML_DOTZSBML_DOT__peg_._1142 or 1598__SBML_DOTZSBML_DOT__peg_._1191 or 1598__SBML_DOTZSBML_DOT__peg_._305)

3. (S)-Lactate:ferricytochrome-c 2-oxidoreductase, EC 1.1.2.3
   2 Cytochrome c3+ + L-Lactate <-> Pyruvate + 2 H+ + 2 Cytochrome c2+  (cytosol)
   Genes: 1598__SBML_DOTZSBML_DOT__peg_._1541 or 1598__SBML_DOTZSBML_DOT__peg_._1722 or 1598__SBML_DOTZSBML_DOT__peg_._332 or 1598__SBML_DOTZSBML_DOT__peg_._423 or 1598__SBML_DOTZSBML_DOT__peg_._861

4. oxaloacetate carboxy-lyase (pyruvate-forming), EC 1.1.1.38, 1.1.1.40, 4.1.1.112
   Oxaloacetate + H+ -> CO2 + Pyruvate  (cytosol)
   Genes: 1598__SBML_DOTZSBML_DOT__peg_._1712

5. (S)-malate:NAD+ oxidoreductase (decarboxylating), EC 1.1.1.38, 1.1.1.39
   NAD + L-Malate -> NADH + CO2 + Pyruvate  (cytosol)
   Genes: 1598__SBML_DOTZSBML_DOT__peg_._649 or 1598__SBML_DOTZSBML_DOT__peg_._650

6. diphosphate:acetate phosphotransferase, EC 2.7.2.12
   PPi + Acetate <-> Phosphate + Acetylphosphate  (cytosol)
   Genes: 1598__SBML_DOTZSBML_DOT__peg_._1954

7. (S)-lactate acetaldehyde-lyase (formate-forming), EC 4.1.2.36
   L-Lactate <-> Formate + Acetaldehyde  (cytosol)
   Genes: 1598__SBML_DOTZSBML_DOT__peg_._132

Genes: 1598__SBML_DOTZSBML_DOT__peg_._1036, 1598__SBML_DOTZSBML_DOT__peg_._1117, 1598__SBML_DOTZSBML_DOT__peg_._1142, 1598__SBML_DOTZSBML_DOT__peg_._1191, 1598__SBML_DOTZSBML_DOT__peg_._305, 1598__SBML_DOTZSBML_DOT__peg_._1712, 1598__SBML_DOTZSBML_DOT__peg_._1541, 1598__SBML_DOTZSBML_DOT__peg_._1722, 1598__SBML_DOTZSBML_DOT__peg_._332, 1598__SBML_DOTZSBML_DOT__peg_._423, 1598__SBML_DOTZSBML_DOT__peg_._861, 1598__SBML_DOTZSBML_DOT__peg_._649, 1598__SBML_DOTZSBML_DOT__peg_._650, 1598__SBML_DOTZSBML_DOT__peg_._1954, 1598__SBML_DOTZSBML_DOT__peg_._132